One subsystem of Model Exported from COBRA Toolbox (emilpaulitz/PCM), a genome-scale metabolic model of an organism or community that the file does not name: 3 reactions and 2 genes.

1. Alternative NAD(P)H-ubiquinone oxidoreductase C1, EC 1.10.3.11
   O2, oxygen + 2 Plastoquinol-9 + 70.5646 prot_G01023 -> 2 H2O, water + 2 Plastoquinone-9  (chloroplast)
   Genes: ATAre_6_4G29310

2. Alternative NAD(P)H-ubiquinone oxidoreductase C1, EC 1.6.5.9
   NADH + H+, proton + Plastoquinone-9 + 426.129 prot_G01429 -> Plastoquinol-9 + NAD+  (chloroplast)
   Genes: ATAre_6_5G17480

3. Alternative NAD(P)H-ubiquinone oxidoreductase C1, EC 1.6.5.9
   NADPH + H+, proton + Plastoquinone-9 + 426.129 prot_G01429 -> NADP+ + Plastoquinol-9  (chloroplast)
   Genes: ATAre_6_5G17480

Subsystem: Redox cofactors